One subsystem of Microcystis_aeruginosa_PCC_9809_net_KBase_model (jackmeersman/ComputationalBiologyResearch), a genome-scale metabolic model of Microcystis aeruginosa PCC 9809: 6 reactions and 15 genes.
The model file names no subsystems; reactions are grouped by the subsystem or pathway that their identifiers have in BiGG, VMH, KEGG or MetaCyc, so a group may be only a fragment of its pathway.

1. dTTP:alpha-D-glucose-1-phosphate thymidylyltransferase, EC 2.7.7.24
   Glucose-1-phosphate + TTP <-> PPi + dTDPglucose  (cytosol_0)
   Genes: kb|g.24956.CDS.2216

2. dTDPglucose 4,6-hydro-lyase, EC 4.2.1.46
   dTDPglucose -> H2O + dTDP-4-oxo-6-deoxy-D-glucose  (cytosol_0)
   Genes: kb|g.24956.CDS.2063 or kb|g.24956.CDS.3958 or kb|g.24956.CDS.4999 or kb|g.24956.CDS.1428 or kb|g.24956.CDS.3997 or kb|g.24956.CDS.4613 or kb|g.24956.CDS.3981

3. dTDP-4-dehydro-6-deoxy-D-glucose 3,5-epimerase, EC 5.1.3.13
   dTDP-4-oxo-6-deoxy-D-glucose <-> dTDP-4-oxo-L-rhamnose  (cytosol_0)
   Genes: kb|g.24956.CDS.3595 or kb|g.24956.CDS.2623

4. dTDP-6-deoxy-L-mannose:NADP+ 4-oxidoreductase, EC 1.1.1.133
   NADP + dTDP-rhamnose <-> NADPH + H+ + dTDP-4-oxo-L-rhamnose  (cytosol_0)
   Genes: ((kb|g.24956.CDS.544 or kb|g.24956.CDS.2735)) or ((kb|g.24956.CDS.2735 or kb|g.24956.CDS.544))

5. 1D myo Inositol 3 phosphate phosphohydrolase, EC 3.1.3.25
   H2O + Inositol 3-phosphate -> Phosphate + L-Inositol  (cytosol_0)
   Genes: kb|g.24956.CDS.888

6. ATP:D-glucose 6-phosphotransferase, EC 2.7.1.1, 2.7.1.2
   ATP + D-Glucose <-> ADP + H+ + D-glucose-6-phosphate  (cytosol_0)
   Genes: kb|g.24956.CDS.4028 or kb|g.24956.CDS.2470

Subsystem: Streptomycin biosynthesis